AGORA 1.03 Citrobacter koseri ATCC BAA-895: Others
Organism: Citrobacter koseri ATCC BAA-895
5 reactions and 11 genes.

1. Carnityl-CoA dehydratse, EC 4.2.1.149
   L-Carnitinyl-CoA ⇌ crotonobetainyl-CoA + H2O  (cytosol)
   Genes: 6666666.58943.peg.2891

2. 2,3-dihydroxybenzoate adenylate synthase, EC 2.7.7.58
   2,3-Dihydroxybenzoate + ATP + H+ → (2,3-Dihydroxybenzoyl)adenylate + Diphosphate  (cytosol)
   Genes: 6666666.58943.peg.2201

3. Malonate decarboxylase
   Malonate + H+ → acetate + CO2  (cytosol)
   Genes: 6666666.58943.peg.4102 and 6666666.58943.peg.4097 and 6666666.58943.peg.4100 and 6666666.58943.peg.4101 and 6666666.58943.peg.4103 and 6666666.58943.peg.4096 and 6666666.58943.peg.4099

4. NADPH protein-disulfide oxidoreductase
   NADP+ + Protein dithiol ⇌ H+ + NADPH + Protein disulfide  (cytosol)
   Genes: 6666666.58943.peg.3196

5. Peptide-methionine thioredoxin-disulfide S-oxidoreductase
   H2O + Peptide-L-methionine + Oxidized thioredoxin ⇌ Peptide-L-methionine (R)-S-oxide + Reduced thioredoxin  (cytosol)
   Genes: 6666666.58943.peg.1556

Genes: 6666666.58943.peg.2891, 6666666.58943.peg.2201, 6666666.58943.peg.4102, 6666666.58943.peg.4097, 6666666.58943.peg.4100, 6666666.58943.peg.4101, 6666666.58943.peg.4103, 6666666.58943.peg.4096, 6666666.58943.peg.4099, 6666666.58943.peg.3196, 6666666.58943.peg.1556